# Cardiolipin Biosynthesis CL(20:5(5Z,8Z,11Z,14Z,17Z)/16:0/20:5(5Z,8Z,11Z,14Z,17Z)/16:0) (SMP0682248)

Organism: Rattus norvegicus
Category: Metabolite Pathway / Metabolic
Propagated by homology from S

## Summary
Cardiolipin (CL) is an important component of the inner mitochondrial membrane where it constitutes about 20% of the total lipid composition. It is essential for the optimal function of numerous enzymes that are involved in mitochondrial energy metabolism (Wikipedia). Cardiolipin biosynthesis occurs mainly in the mitochondria, but there also exists an alternative synthesis route for CDP-diacylglycerol that takes place in the endoplasmic reticulum. This second route may supplement this pathway. All membrane-localized enzymes are coloured dark green in the image. First, dihydroxyacetone phosphate (or glycerone phosphate) from glycolysis is used by the cytosolic enzyme glycerol-3-phosphate dehydrogenase [NAD(+)] to synthesize sn-glycerol 3-phosphate. Second, the mitochondrial outer membrane enzyme glycerol-3-phosphate acyltransferase esterifies an acyl-group to the sn-1 position of sn-glycerol 3-phosphate to form 1-acyl-sn-glycerol 3-phosphate (lysophosphatidic acid or LPA). Third, the enzyme 1-acyl-sn-glycerol-3-phosphate acyltransferase converts LPA into phosphatidic acid (PA or 1,2-diacyl-sn-glycerol 3-phosphate) by esterifying an acyl-group to the sn-2 position of the glycerol backbone. PA is then transferred to the inner mitochondrial membrane to continue cardiolipin synthesis. Fourth, magnesium-dependent phosphatidate cytidylyltransferase catalyzes the conversion of PA into CDP-diacylglycerol. Fifth, CDP-diacylglycerol--glycerol-3-phosphate 3-phosphatidyltransferase synthesizes phosphatidylglycerophosphate (PGP). Sixth, phosphatidylglycerophosphatase and protein-tyrosine phosphatase dephosphorylates PGP to form phosphatidylglycerol (PG). Last, cardiolipin synthase catalyzes the synthesis of cardiolipin by transferring a phosphatidyl group from a second CDP-diacylglycerol to PG. It requires a divalent metal cation cofactor.

## References
PMID 15057822, PMID 22673903, PMID 15489334, PMID 15632090